# Cardiolipin Biosynthesis CL(16:0/16:1(9Z)/20:4(5Z,8Z,11Z,14Z)/18:2(9Z,12Z)) (SMP0223733)

Organism: Homo sapiens
Category: Metabolic

## Summary
Cardiolipin (CL) is an important component of the inner mitochondrial membrane where it constitutes about 20% of the total lipid composition. It is essential for the optimal function of numerous enzymes that are involved in mitochondrial energy metabolism (Wikipedia). Cardiolipin biosynthesis occurs mainly in the mitochondria, but there also exists an alternative synthesis route for CDP-diacylglycerol that takes place in the endoplasmic reticulum. This second route may supplement this pathway. All membrane-localized enzymes are coloured dark green in the image. First, dihydroxyacetone phosphate (or glycerone phosphate) from glycolysis is used by the cytosolic enzyme glycerol-3-phosphate dehydrogenase [NAD(+)] to synthesize sn-glycerol 3-phosphate. Second, the mitochondrial outer membrane enzyme glycerol-3-phosphate acyltransferase esterifies an acyl-group to the sn-1 position of sn-glycerol 3-phosphate to form 1-acyl-sn-glycerol 3-phosphate (lysophosphatidic acid or LPA). Third, the enzyme 1-acyl-sn-glycerol-3-phosphate acyltransferase converts LPA into phosphatidic acid (PA or 1,2-diacyl-sn-glycerol 3-phosphate) by esterifying an acyl-group to the sn-2 position of the glycerol backbone. PA is then transferred to the inner mitochondrial membrane to continue cardiolipin synthesis. Fourth, magnesium-dependent phosphatidate cytidylyltransferase catalyzes the conversion of PA into CDP-diacylglycerol. Fifth, CDP-diacylglycerol--glycerol-3-phosphate 3-phosphatidyltransferase synthesizes phosphatidylglycerophosphate (PGP). Sixth, phosphatidylglycerophosphatase and protein-tyrosine phosphatase dephosphorylates PGP to form phosphatidylglycerol (PG). Last, cardiolipin synthase catalyzes the synthesis of cardiolipin by transferring a phosphatidyl group from a second CDP-diacylglycerol to PG. It requires a divalent metal cation cofactor.

## Proteins
Glycerol-3-phosphate dehydrogenase [NAD(+)], cytoplasmic (GPD1, P21695); 1-Acyl-sn-glycerol-3-phosphate acyltransferase epsilon (AGPAT5, Q9NUQ2); Phosphatidate cytidylyltransferase 2 (CDS2, O95674); CDP-diacylglycerol--glycerol-3-phosphate 3-phosphatidyltransferase, mitochondrial (PGS1, Q32NB8); Phosphatidylglycerophosphatase and protein-tyrosine phosphatase 1 (PTPMT1, Q8WUK0); Cardiolipin synthase (CRLS1, Q9UJA2); Glycerol-3-phosphate acyltransferase

## Genes in the diagram
GPAM

## Metabolites
CDP-DG(14:0/14:0); CDP-DG(16:0/14:0); Coenzyme A; Cytidine monophosphate; Cytidine triphosphate; Dihydroxyacetone phosphate; Glycerol 3-phosphate; Hydrogen Ion; LysoPA(16:0/0:0); NAD; NADH; Oleoyl-CoA; PA(16:0/14:0); PG(16:0/16:0); PGP(16:0/14:0); Phosphate; Pyrophosphate; Tetradecanoyl-CoA ; Water

## Reactions among these elements
1. Dihydroxyacetone phosphate + NADH => Glycerol 3-phosphate + NAD; catalysed by Glycerol-3-phosphate dehydrogenase [NAD(+)], cytoplasmic (GPD1)

## References
PMID 16678169, PMID 21173190, PMID 22409430, PMID 18238778, PMID 16460752, PMID 24549054, PMID 7772607, PMID 14702039, PMID 17974005